2702.522 (emmamglass/bacterialvaginosis_interactions): Pentose and glucuronate interconversions
Organism: Gardnerella vaginalis
7 reactions and 7 genes.
The model file names no subsystems; reactions are grouped by the subsystem or pathway that their identifiers have in BiGG, VMH, KEGG or MetaCyc, so a group may be only a fragment of its pathway.
The model names genes by KEGG entries, such as est:DN752_12410. These are probably homologs, not this organism's own genes.

- 2-Dehydro-3-deoxy-D-xylonate <-> Pyruvate + Glycolaldehyde in the cytosol. 2-Dehydro-3-Deoxy-D-Pentonate Glycolaldehyde-Lyase (Pyruvate-Forming) (EC 4.1.2.28), encoded by est:DN752_12410 or gvg:HMPREF0421_20691.
- alpha-L-Arabinose <-> L-Ribulose in the cytosol. L-Arabinose aldose-ketose-isomerase (EC 5.3.1.4), encoded by gvg:HMPREF0421_20374.
- ATP + L-Ribulose <-> L-ribulose-5-phosphate + ADP + H+ in the cytosol. ATP:L-ribulose 5-phosphotransferase (EC 2.7.1.16), encoded by lpl:lp_3556.
- L-ribulose-5-phosphate <-> D-Xylulose5-phosphate in the cytosol. L-ribulose-5-phosphate 4-epimerase (EC 5.1.3.4), encoded by gvg:HMPREF0421_20373.
- D-Lyxulose + ATP <-> ADP + H+ + D-Xylulose5-phosphate in the cytosol. Xylulokinase (EC 2.7.1.17), encoded by gvg:HMPREF0421_21244.
- UTP + Glucose-1-phosphate <-> PPi + UDP-glucose in the cytosol. GALU (EC 2.7.7.9), encoded by gvh:HMPREF9231_0746.
- alpha-D-Ribulose + ATP <-> ADP + H+ + D-Ribulose5-phosphate in the cytosol. ATP:D-ribulose 5-phosphotransferase (EC 2.7.1.16), encoded by lpl:lp_3556.